One subsystem of AGORA2 Escherichia coli TA124, a genome-scale metabolic model of Escherichia coli TA124, version 2.01: 4 reactions and 4 genes.

1. Adenine Phosphoribosyltransferase, EC 2.4.2.7, 2.4.2.8
   Adenine + 5-Phospho-alpha-D-ribose 1-diphosphate → AMP + Diphosphate  (cytosol)
   Genes: ESRG_RS07260

2. Guanine Phosphoribosyltransferase, EC 2.4.2.22, 2.4.2.7, 2.4.2.8
   Guanine + 5-Phospho-alpha-D-ribose 1-diphosphate → GMP + Diphosphate  (cytosol)
   Genes: ESRG_RS15700 or ESRG_RS04565

3. Hypoxanthine Phosphoribosyltransferase (Hypoxanthine), EC 2.4.2.8
   Hypoxanthine + 5-Phospho-alpha-D-ribose 1-diphosphate → IMP + Diphosphate  (cytosol)
   Genes: ESRG_RS15700

4. uracil phosphoribosyltransferase, EC 2.4.2.9
   5-Phospho-alpha-D-ribose 1-diphosphate + uracil → Diphosphate + UMP  (cytosol)
   Genes: ESRG_RS11920 and unknown gene

Subsystem: Nucleotide salvage pathway